SRR9275023.asm1 (Gibbons-Lab/2021_microbiome_course_data): Folate biosynthesis
Organism: an organism or community that the file does not name
5 reactions and 3 genes.
The model file names no subsystems; reactions are grouped by the subsystem or pathway that their identifiers have in BiGG, VMH, KEGG or MetaCyc, so a group may be only a fragment of its pathway.

reaction | equation | compartment | EC | gene rule | PMID
DHFOR: Dihydrofolate:NAD+ oxidoreductase | Folate + H+ + NADH => 7,8-Dihydrofolate + NAD+ | cytosol | 1.5.1.3 | k141_33_17 | -
DHNPA_1: Dihydroneopterin aldolase | Dihydroneopterin => 2 Amino 4 hydroxy 6 hydroxymethyl 7 8 dihydropteridine + Glycolaldehyde | cytosol | - | k141_33_38 | -
DHPS: Dihydropteroate synthase | 2 Amino 4 hydroxy 6 hydroxymethyl 7 8 dihydropteridine + 4-Aminobenzoate => Dihydropteroate + H2O | cytosol | - | k141_33_37 | -
THFOR1: 5,6,7,8-Tetrahydrofolate:NAD+ oxidoreductase | Folate + 2 H+ + 2 NADH => 2 NAD+ + 5,6,7,8-Tetrahydrofolate | cytosol | 1.5.1.3 | k141_33_17 | -
THFOR2: 5,6,7,8-Tetrahydrofolate:NADP+ oxidoreductase | Folate + 2 H+ + 2 NADPH => 2 NADP+ + 5,6,7,8-Tetrahydrofolate | cytosol | 1.5.1.3 | k141_33_17 | -